One subsystem of Gut microbiome atlas model msp_0289, a genome-scale metabolic model of Fusobacterium varium (metagenomic species pangenome msp_0289): 4 reactions.
The model file names no subsystems; reactions are grouped by the subsystem or pathway that their identifiers have in BiGG, VMH, KEGG or MetaCyc, so a group may be only a fragment of its pathway.

1. Pyruvate:carbon-dioxide ligase (ADP-forming), EC 6.4.1.1
   ATP + Pyruvate + H2CO3 <=> ADP + Phosphate + Oxaloacetate + H+  (cytosol)

2. (S)-Malate hydro-lyase, EC 4.2.1.2
   L-Malate <=> H2O + Fumarate  (cytosol)

3. Succinate:ubiquinone oxidoreductase, EC 1.3.5.1
   Succinate + Q <=> Fumarate + QH2  (cytosol)

4. 2-oxoglutarate:ferredoxin oxidoreductase (decarboxylating), EC 1.2.7.3
   CoA + 2-Oxoglutarate + 2 Oxidizedferredoxin => CO2 + 2 H+ + Succinyl-CoA + 2 Reducedferredoxin  (cytosol)

Subsystem: Citrate cycle (TCA cycle)